# Nucleotide metabolism - Mycolicibacterium pallens
KEGG pathway mpae01232
Organism: Mycolicibacterium pallens (Prokaryotes > Bacteria > Actinomycetota > Mycolicibacterium)
Genes are placed on KEGG's reference pathway by orthology. The organism may not use every step.
Class: Pathway map

Deoxyribonucleotide biosynthesis, ADP/GDP/CDP/UDP => dATP/dGTP/dCTP/dUTP (module M00053, complete in this genome)
Step 1: ADP => dADP. dADP + Thioredoxin disulfide + H2O <=> Thioredoxin + ADP (R02017, EC 1.17.4.1). Catalysed by ribonucleoside-diphosphate reductase alpha chain: nrdE (K0O64_09230); ribonucleoside-diphosphate reductase beta chain: nrdF (K0O64_09310).
Step 2: dADP <=> dATP. ATP + dADP <=> ADP + dATP (R01137, EC 2.7.4.6). Catalysed by nucleoside-diphosphate kinase: ndk (K0O64_19570).
Step 3: New starting compound: GDP => dGDP. dGDP + Thioredoxin disulfide + H2O <=> GDP + Thioredoxin (R02019, EC 1.17.4.1). Catalysed by ribonucleoside-diphosphate reductase alpha chain: nrdE; ribonucleoside-diphosphate reductase beta chain: nrdF.
Step 4: dGDP <=> dGTP. ATP + dGDP <=> ADP + dGTP (R01857, EC 2.7.4.6). Catalysed by nucleoside-diphosphate kinase: ndk.
Step 5: New starting compound: CDP => dCDP. dCDP + Thioredoxin disulfide + H2O <=> Thioredoxin + CDP (R02024, EC 1.17.4.1). Catalysed by ribonucleoside-diphosphate reductase alpha chain: nrdE; ribonucleoside-diphosphate reductase beta chain: nrdF.
Step 6: dCDP <=> dCTP. ATP + dCDP <=> ADP + dCTP (R02326, EC 2.7.4.6). Catalysed by nucleoside-diphosphate kinase: ndk.
Step 7: New starting compound: UDP <=> dUDP. dUDP + Thioredoxin disulfide + H2O <=> Thioredoxin + UDP (R02018, EC 1.17.4.1). Catalysed by ribonucleoside-diphosphate reductase alpha chain: nrdE; ribonucleoside-diphosphate reductase beta chain: nrdF.
Step 8: dUDP <=> dUTP. ATP + dUDP <=> ADP + dUTP (R02331, EC 2.7.4.6). Catalysed by nucleoside-diphosphate kinase: ndk.

Pyrimidine deoxyribonucleotide biosynthesis, UDP => dTTP (module M00938, complete in this genome)
Step 1: UDP <=> dUDP. Reaction R02018 (nrdE, nrdF), as in step 7 of module M00053.
Step 2: dUDP <=> dUTP. Reaction R02331 (ndk), as in step 8 of module M00053.
Step 3: dUTP => dUMP. dUTP + H2O <=> dUMP + Diphosphate (R02100, EC 3.6.1.23). Catalysed by dUTP diphosphatase: dut (K0O64_11605).
Step 4: dUMP => dTMP. dUMP + 5,10-Methylenetetrahydrofolate <=> Dihydrofolate + dTMP (R02101, EC 2.1.1.45). Catalysed by thymidylate synthase: K0O64_11245. Alternatively: 5,10-Methylenetetrahydrofolate + dUMP + NADPH + H+ <=> Tetrahydrofolate + dTMP + NADP+ (R06613, EC 2.1.1.148). Catalysed by thymidylate synthase (FAD): thyX (K0O64_11270).
Step 5: dTMP => dTDP. ATP + dTMP <=> ADP + dTDP (R02094, EC 2.7.4.9). Catalysed by dTMP kinase: K0O64_07500.
Step 6: dTDP <=> dTTP. ATP + dTDP <=> ADP + dTTP (R02093, EC 2.7.4.6). Catalysed by nucleoside-diphosphate kinase: ndk.

Guanine ribonucleotide biosynthesis, IMP => GDP,GTP (module M00050, complete in this genome)
Step 1: IMP => Xanthosine 5'-phosphate. IMP + NAD+ + H2O <=> Xanthosine 5'-phosphate + NADH + H+ (R01130, EC 1.1.1.205). Catalysed by IMP dehydrogenase: guaB (K0O64_06675), K0O64_06680.
Step 2: Xanthosine 5'-phosphate => GMP. ATP + Xanthosine 5'-phosphate + Ammonia <=> AMP + Diphosphate + GMP (R01230, EC 6.3.5.2). Catalysed by GMP synthase (glutamine-hydrolysing): guaA (K0O64_06705). Alternatively: ATP + Xanthosine 5'-phosphate + L-Glutamine + H2O <=> AMP + Diphosphate + GMP + L-Glutamate (R01231, EC 6.3.5.2). Catalysed by GMP synthase (glutamine-hydrolysing): guaA.
Step 3: GMP <=> GDP. ATP + GMP <=> ADP + GDP (R00332, EC 2.7.4.8). Catalysed by guanylate kinase: gmk (K0O64_13000).
Step 4: GDP <=> GTP. ATP + GDP <=> ADP + GTP (R00330, EC 2.7.4.6). Catalysed by nucleoside-diphosphate kinase: ndk.

Pyrimidine ribonucleotide biosynthesis, UMP => UDP/UTP,CDP/CTP (module M00052, complete in this genome)
Step 1: UMP <=> UDP. ATP + UMP <=> ADP + UDP (R00158, EC 2.7.4.22). Catalysed by uridylate kinase: pyrH (K0O64_10585).
Step 2: UDP <=> UTP. ATP + UDP <=> ADP + UTP (R00156, EC 2.7.4.6). Catalysed by nucleoside-diphosphate kinase: ndk.
Step 3: UTP => CTP. ATP + UTP + Ammonia <=> ADP + Orthophosphate + CTP (R00571, EC 6.3.4.2). Catalysed by CTP synthase: K0O64_16930. Alternatively: ATP + UTP + L-Glutamine + H2O <=> ADP + Orthophosphate + CTP + L-Glutamate (R00573, EC 6.3.4.2). Catalysed by CTP synthase: K0O64_16930.
Step 4: CTP <=> CDP. ATP + CDP <=> ADP + CTP (R00570, EC 2.7.4.6). Catalysed by nucleoside-diphosphate kinase: ndk.

Adenine ribonucleotide degradation, AMP => Urate (module M00958, complete in this genome)
Step 1: AMP => IMP. Reaction R00181. No gene is listed for this step.
Step 2: IMP => Inosine. IMP + H2O <=> Inosine + Orthophosphate (R01126, EC 3.1.3.5). Catalysed by 5'-nucleotidase: K0O64_24305; 5'-nucleotidase: K0O64_10460.
Step 3: From the substrate of step 1: AMP => Adenosine. AMP + H2O <=> Adenosine + Orthophosphate (R00183, EC 3.1.3.5). Catalysed by 5'-nucleotidase: K0O64_24305; 5'-nucleotidase: K0O64_10460.
Step 4: Adenosine => Inosine. Adenosine + H2O <=> Inosine + Ammonia (R01560, EC 3.5.4.4). Catalysed by adenosine deaminase: K0O64_07065; purine-nucleoside/S-methyl-5'-thioadenosine phosphorylase / adenosine deaminase: pgeF (K0O64_17975).
Step 5: Inosine <=> Hypoxanthine. Inosine + Orthophosphate <=> Hypoxanthine + alpha-D-Ribose 1-phosphate (R01863, EC 2.4.2.1). Catalysed by purine-nucleoside phosphorylase: K0O64_07115; purine-nucleoside/S-methyl-5'-thioadenosine phosphorylase / adenosine deaminase: pgeF.
Step 6: Hypoxanthine => Xanthine. Hypoxanthine + NAD+ + H2O <=> Xanthine + NADH + H+ (R01768, EC 1.17.1.4). Catalysed by xanthine dehydrogenase YagR molybdenum-binding subunit: K0O64_17200; xanthine dehydrogenase YagS FAD-binding subunit: K0O64_17190; xanthine dehydrogenase YagT iron-sulfur-binding subunit: K0O64_17195.
Step 7: Xanthine => Urate. Xanthine + NAD+ + H2O <=> Urate + NADH + H+ (R02103, EC 1.17.1.4). Catalysed by xanthine dehydrogenase YagR molybdenum-binding subunit: K0O64_17200; xanthine dehydrogenase YagS FAD-binding subunit: K0O64_17190; xanthine dehydrogenase YagT iron-sulfur-binding subunit: K0O64_17195.

Adenine ribonucleotide biosynthesis, IMP => ADP,ATP (module M00049, complete in this genome)
Step 1: IMP => N6-(1,2-Dicarboxyethyl)-AMP. GTP + IMP + L-Aspartate <=> GDP + Orthophosphate + N6-(1,2-Dicarboxyethyl)-AMP (R01135, EC 6.3.4.4). Catalysed by adenylosuccinate synthase: K0O64_02730.
Step 2: N6-(1,2-Dicarboxyethyl)-AMP => AMP. N6-(1,2-Dicarboxyethyl)-AMP <=> Fumarate + AMP (R01083, EC 4.3.2.2). Catalysed by adenylosuccinate lyase: purB (K0O64_25295).
Step 3: AMP <=> ADP. ATP + AMP <=> 2 ADP (R00127, EC 2.7.4.3). Catalysed by adenylate kinase: K0O64_05325.
Step 4: ADP <=> ATP. ATP + NDP <=> ADP + Nucleoside triphosphate (R00331, EC 2.7.4.6). Catalysed by nucleoside-diphosphate kinase: ndk.

Guanine ribonucleotide degradation, GMP => Urate (module M00959, partly present)
Step 1: GMP => Guanosine. GMP + H2O <=> Guanosine + Orthophosphate (R01227, EC 3.1.3.5). Catalysed by 5'-nucleotidase: K0O64_24305; 5'-nucleotidase: K0O64_10460.
Step 2: Guanosine <=> Guanine. Guanosine + Orthophosphate <=> Guanine + alpha-D-Ribose 1-phosphate (R02147, EC 2.4.2.1). Catalysed by purine-nucleoside phosphorylase: K0O64_07115; purine-nucleoside/S-methyl-5'-thioadenosine phosphorylase / adenosine deaminase: pgeF.
Step 3: Guanine => Xanthine. Reaction R01676. No gene is listed for this step.
Step 4: Xanthine => Urate. Reaction R02103 (K0O64_17200, K0O64_17190, K0O64_17195), as in step 7 of module M00958.

Further reactions
* Adenine <=> AMP. AMP + Diphosphate <=> Adenine + 5-Phospho-alpha-D-ribose 1-diphosphate (R00190, EC 2.4.2.7). Catalysed by adenine phosphoribosyltransferase: K0O64_12490.
* Hypoxanthine => IMP. IMP + Diphosphate <=> Hypoxanthine + 5-Phospho-alpha-D-ribose 1-diphosphate (R01132, EC 2.4.2.8). Catalysed by hypoxanthine phosphoribosyltransferase: hpt (K0O64_26335).
* GMP => IMP. IMP + Ammonia + NADP+ <=> GMP + NADPH + H+ (R01134, EC 1.7.1.7). Catalysed by GMP reductase: K0O64_16140.
* dGTP => Deoxyguanosine. dGTP + H2O <=> Deoxyguanosine + Triphosphate (R01856, EC 3.1.5.1). Catalysed by dGTPase: K0O64_19115.
* dGMP => Deoxyguanosine. dGMP + H2O <=> Deoxyguanosine + Orthophosphate (R01968, EC 3.1.3.5). Catalysed by 5'-nucleotidase: K0O64_24305; 5'-nucleotidase: K0O64_10460.
* Deoxyguanosine <=> Guanine. Deoxyguanosine + Orthophosphate <=> Guanine + 2-Deoxy-D-ribose 1-phosphate (R01969, EC 2.4.2.1). Catalysed by purine-nucleoside phosphorylase: K0O64_07115.
* Guanine => GMP. GMP + Diphosphate <=> Guanine + 5-Phospho-alpha-D-ribose 1-diphosphate (R01229, EC 2.4.2.8). Catalysed by hypoxanthine phosphoribosyltransferase: hpt.
* dGMP <=> dGDP. ATP + dGMP <=> ADP + dGDP (R02090, EC 2.7.4.8). Catalysed by guanylate kinase: gmk.
* Cytosine => Uracil. Cytosine + H2O <=> Uracil + Ammonia (R00974, EC 3.5.4.1). Catalysed by cytosine/creatinine deaminase: K0O64_19900.
* Uracil => UMP. UMP + Diphosphate <=> Uracil + 5-Phospho-alpha-D-ribose 1-diphosphate (R00966, EC 2.4.2.9). Catalysed by uracil phosphoribosyltransferase: upp (K0O64_00765), upp (K0O64_07095); pyrimidine operon attenuation protein / uracil phosphoribosyltransferase: pyrR (K0O64_12955).
* UMP => Uridine. UMP + H2O <=> Uridine + Orthophosphate (R00963, EC 3.1.3.5). Catalysed by 5'-nucleotidase: K0O64_24305; 5'-nucleotidase: K0O64_10460.
* CMP => Cytidine. CMP + H2O <=> Cytidine + Orthophosphate (R00511, EC 3.1.3.5). Catalysed by 5'-nucleotidase: K0O64_24305; 5'-nucleotidase: K0O64_10460.
* CMP <=> CDP. ATP + CMP <=> ADP + CDP (R00512, EC 2.7.4.25). Catalysed by CMP/dCMP kinase: cmk (K0O64_16895).
* Cytidine => Uridine. Cytidine + H2O <=> Uridine + Ammonia (R01878, EC 3.5.4.5). Catalysed by cytidine deaminase: K0O64_07055.
* dUMP => dUDP. ATP + dUMP <=> ADP + dUDP (R02098, EC 2.7.4.9). Catalysed by dTMP kinase: K0O64_07500.
* dUMP => Deoxyuridine. dUMP + H2O <=> Deoxyuridine + Orthophosphate (R02102, EC 3.1.3.5). Catalysed by 5'-nucleotidase: K0O64_24305; 5'-nucleotidase: K0O64_10460.
* dCMP => Deoxycytidine. dCMP + H2O <=> Deoxycytidine + Orthophosphate (R01664, EC 3.1.3.5). Catalysed by 5'-nucleotidase: K0O64_24305; 5'-nucleotidase: K0O64_10460.
* dCMP <=> dCDP. ATP + dCMP <=> ADP + dCDP (R01665, EC 2.7.4.25). Catalysed by CMP/dCMP kinase: cmk.
* Deoxycytidine => Deoxyuridine. Deoxycytidine + H2O <=> Deoxyuridine + Ammonia (R02485, EC 3.5.4.5). Catalysed by cytidine deaminase: K0O64_07055.
* dCTP => dUTP. dCTP + H2O <=> dUTP + Ammonia (R02325, EC 3.5.4.13). Catalysed by dCTP deaminase: dcd (K0O64_02245).
* dTMP => Thymidine. dTMP + H2O <=> Thymidine + Orthophosphate (R01569, EC 3.1.3.5). Catalysed by 5'-nucleotidase: K0O64_24305; 5'-nucleotidase: K0O64_10460.
* Thymidine <=> Thymine. Thymidine + Orthophosphate <=> Thymine + 2-Deoxy-D-ribose 1-phosphate (R01570, EC 2.4.2.4). Catalysed by thymidine phosphorylase: K0O64_07060.
* dTTP => dTMP. dTTP + H2O <=> dTMP + Diphosphate (R11323, EC 3.6.1.9, 3.6.1.-). Catalysed by nucleoside triphosphate diphosphatase: K0O64_23145; nucleoside triphosphate pyrophosphatase: K0O64_07340.
* Inosine => Hypoxanthine. Inosine + H2O <=> Hypoxanthine + D-Ribose (R01770, EC 3.2.2.1). Catalysed by purine nucleosidase: K0O64_06730.
* Adenosine <=> AMP. ATP + Adenosine <=> ADP + AMP (R00185, EC 2.7.1.20). Catalysed by adenosine kinase: K0O64_18215.
* Adenosine => Adenine. Adenosine + H2O <=> Adenine + D-Ribose (R01245, EC 3.2.2.1). Catalysed by purine nucleosidase: K0O64_06730.
* Adenosine <=> Adenine. Adenosine + Orthophosphate <=> Adenine + alpha-D-Ribose 1-phosphate (R01561, EC 2.4.2.1). Catalysed by purine-nucleoside phosphorylase: K0O64_07115; purine-nucleoside/S-methyl-5'-thioadenosine phosphorylase / adenosine deaminase: pgeF.
* Xanthine => Xanthosine 5'-phosphate. Xanthosine 5'-phosphate + Diphosphate <=> Xanthine + 5-Phospho-alpha-D-ribose 1-diphosphate (R02142, EC 2.4.2.8). Catalysed by hypoxanthine phosphoribosyltransferase: hpt.
* Xanthosine 5'-phosphate => Xanthosine. Xanthosine 5'-phosphate + H2O <=> Xanthosine + Orthophosphate (R02719, EC 3.1.3.5). Catalysed by 5'-nucleotidase: K0O64_24305; 5'-nucleotidase: K0O64_10460.
* Xanthosine => Xanthine. Xanthosine + H2O <=> Xanthine + D-Ribose (R02143, EC 3.2.2.1). Catalysed by purine nucleosidase: K0O64_06730.
* Xanthosine <=> Xanthine. Xanthosine + Orthophosphate <=> Xanthine + alpha-D-Ribose 1-phosphate (R02297, EC 2.4.2.1). Catalysed by purine-nucleoside phosphorylase: K0O64_07115.
* ATP => AMP. ATP + H2O <=> AMP + Diphosphate (R00087, EC 3.6.1.9). Catalysed by nucleoside triphosphate diphosphatase: K0O64_23145.
* GTP => GMP. GTP + H2O <=> GMP + Diphosphate (R00426, EC 3.6.1.9). Catalysed by nucleoside triphosphate diphosphatase: K0O64_23145.
* UTP => UMP. UTP + H2O <=> UMP + Diphosphate (R00662, EC 3.6.1.9, 3.6.1.-). Catalysed by nucleoside triphosphate diphosphatase: K0O64_23145; nucleoside triphosphate pyrophosphatase: K0O64_07340.
* CTP => CMP. CTP + H2O <=> CMP + Diphosphate (R00515, EC 3.6.1.9, 3.6.1.-). Catalysed by nucleoside triphosphate diphosphatase: K0O64_23145; nucleoside triphosphate pyrophosphatase: K0O64_07340.
* Guanosine => Guanine. Guanosine + H2O <=> Guanine + D-Ribose (R01677, EC 3.2.2.1). Catalysed by purine nucleosidase: K0O64_06730.
* XTP => Xanthosine 5'-phosphate. XTP + H2O <=> Xanthosine 5'-phosphate + Diphosphate (R02720, EC 3.6.1.66). Catalysed by XTP/dITP diphosphohydrolase: rdgB (K0O64_21795).
* dIDP <=> dITP. ATP + dIDP <=> ADP + dITP (R03530, EC 2.7.4.6). Catalysed by nucleoside-diphosphate kinase: ndk.
* dITP => 2'-Deoxyinosine 5'-phosphate. dITP + H2O <=> 2'-Deoxyinosine 5'-phosphate + Diphosphate (R03531, EC 3.6.1.66). Catalysed by XTP/dITP diphosphohydrolase: rdgB.
* 2'-Deoxyinosine 5'-phosphate => Deoxyinosine. 2'-Deoxyinosine 5'-phosphate + H2O <=> Deoxyinosine + Orthophosphate (R12958, EC 3.1.3.5). Catalysed by 5'-nucleotidase: K0O64_24305; 5'-nucleotidase: K0O64_10460.
* Deoxyinosine <=> Hypoxanthine. Deoxyinosine + Orthophosphate <=> Hypoxanthine + 2-Deoxy-D-ribose 1-phosphate (R02748, EC 2.4.2.1). Catalysed by purine-nucleoside phosphorylase: K0O64_07115.
* IDP <=> ITP. ATP + IDP <=> ADP + ITP (R00722, EC 2.7.4.6). Catalysed by nucleoside-diphosphate kinase: ndk.
* dAMP <=> dADP. ATP + dAMP <=> ADP + dADP (R01547, EC 2.7.4.3). Catalysed by adenylate kinase: K0O64_05325.
* dAMP => Deoxyadenosine. dAMP + H2O <=> Deoxyadenosine + Orthophosphate (R02088, EC 3.1.3.5). Catalysed by 5'-nucleotidase: K0O64_24305; 5'-nucleotidase: K0O64_10460.
* Deoxyadenosine => Deoxyinosine. Deoxyadenosine + H2O <=> Deoxyinosine + Ammonia (R02556, EC 3.5.4.4). Catalysed by adenosine deaminase: K0O64_07065.
* Deoxyadenosine <=> Adenine. Deoxyadenosine + Orthophosphate <=> Adenine + 2-Deoxy-D-ribose 1-phosphate (R02557, EC 2.4.2.1). Catalysed by purine-nucleoside phosphorylase: K0O64_07115.

Modules complete in this genome
* Adenine ribonucleotide biosynthesis, IMP => ADP,ATP (M00049)
* Guanine ribonucleotide biosynthesis, IMP => GDP,GTP (M00050)
* Pyrimidine ribonucleotide biosynthesis, UMP => UDP/UTP,CDP/CTP (M00052)
* Deoxyribonucleotide biosynthesis, ADP/GDP/CDP/UDP => dATP/dGTP/dCTP/dUTP (M00053)
* Pyrimidine deoxyribonucleotide biosynthesis, UDP => dTTP (M00938)
* Adenine ribonucleotide degradation, AMP => Urate (M00958)
